One subsystem of Path2Models BMID000000140978, a genome-scale metabolic model of Aster yellows witches'-broom phytoplasma (strain AYWB): 1 reaction and 1 gene.
The model assigns no subsystems; reactions are grouped by the KEGG pathway of their KEGG reaction, so a group may be only a fragment of its pathway. Arrows are two-way because the pipeline did not curate directions.

reaction | equation | compartment | EC | gene rule | PMID
ATP:acetate phosphotransferase | acetyl phosphate(2-) + ADP <=> acetate + ATP | intracellular | 2.7.2.1, 2.7.2.15 | AYWB_560 | -

Subsystem: Taurine and hypotaurine metabolism